Cardiolipin Biosynthesis CL(8:0/18:2(9Z,11Z)/i-19:0/20:0) (SMP0323723)

Organism: Mus musculus
Category: Metabolite Pathway / Metabolic

Reactions among these elements
1. Dihydroxyacetone phosphate + NADH => Glycerol 3-phosphate + NAD; catalyst: Glycerol-3-phosphate dehydrogenase [NAD(+)], cytoplasmic (Gpd1)
2. Octanoyl-CoA + Glycerol 3-phosphate => Coenzyme A + LysoPA(8:0/0:0); catalyst: Glycerol-3-phosphate acyltransferase (Gpam)

Proteins
Glycerol-3-phosphate dehydrogenase [NAD(+)], cytoplasmic (Gpd1, P13707); Glycerol-3-phosphate dehydrogenase [NAD(+)], cytoplasmic (Gpd1, Q5DTS5); 1-Acyl-sn-glycerol-3-phosphate acyltransferase epsilon (Agpat5, Q9D1E8); 1-acyl-sn-glycerol-3-phosphate acyltransferase epsilon (Agpat5, Q8CGN6); Phosphatidate cytidylyltransferase 2 (Cds2, Q99L43); Phosphatidate cytidylyltransferase 2 (Cds2, Q6NSU1); CDP-diacylglycerol--glycerol-3-phosphate 3-phosphatidyltransferase, mitochondrial (Pgs1, Q8BHF7); CDP-diacylglycerol--glycerol-3-phosphate 3-phosphatidyltransferase, mitochondrial (Pgs1, Q8R4R7); Phosphatidylglycerophosphatase and protein-tyrosine phosphatase 1 (Ptpmt1, Q66GT5); Phosphatidylglycerophosphatase and protein-tyrosine phosphatase 1 (Ptpmt1, Q9D622); Glycerol-3-phosphate acyltransferase; Cardiolipin synthase

Genes in the diagram
Gpam, Crls1

Metabolites
(9Z,11Z)-Octadecadienoyl-CoA; Coenzyme A; Cytidine monophosphate; Cytidine triphosphate; Dihydroxyacetone phosphate; Glycerol 3-phosphate; Hydrogen Ion; LysoPA(8:0/0:0); NAD; NADH; Octanoyl-CoA; PG(16:0/16:0); Phosphate; Pyrophosphate; Water

Description
Cardiolipin (CL) is an important component of the inner mitochondrial membrane where it constitutes about 20% of the total lipid composition. It is essential for the optimal function of numerous enzymes that are involved in mitochondrial energy metabolism (Wikipedia). Cardiolipin biosynthesis occurs mainly in the mitochondria, but there also exists an alternative synthesis route for CDP-diacylglycerol that takes place in the endoplasmic reticulum. This second route may supplement this pathway. All membrane-localized enzymes are coloured dark green in the image. First, dihydroxyacetone phosphate (or glycerone phosphate) from glycolysis is used by the cytosolic enzyme glycerol-3-phosphate dehydrogenase [NAD(+)] to synthesize sn-glycerol 3-phosphate. Second, the mitochondrial outer membrane enzyme glycerol-3-phosphate acyltransferase esterifies an acyl-group to the sn-1 position of sn-glycerol 3-phosphate to form 1-acyl-sn-glycerol 3-phosphate (lysophosphatidic acid or LPA). Third, the enzyme 1-acyl-sn-glycerol-3-phosphate acyltransferase converts LPA into phosphatidic acid (PA or 1,2-diacyl-sn-glycerol 3-phosphate) by esterifying an acyl-group to the sn-2 position of the glycerol backbone. PA is then transferred to the inner mitochondrial membrane to continue cardiolipin synthesis. Fourth, magnesium-dependent phosphatidate cytidylyltransferase catalyzes the conversion of PA into CDP-diacylglycerol. Fifth, CDP-diacylglycerol--glycerol-3-phosphate 3-phosphatidyltransferase synthesizes phosphatidylglycerophosphate (PGP). Sixth, phosphatidylglycerophosphatase and protein-tyrosine phosphatase dephosphorylates PGP to form phosphatidylglycerol (PG). Last, cardiolipin synthase catalyzes the synthesis of cardiolipin by transferring a phosphatidyl group from a second CDP-diacylglycerol to PG. It requires a divalent metal cation cofactor.

References
PMID 3027100, PMID 3755721, PMID 3015943, PMID 1721057, PMID 16682971, PMID 16141072